Mannan Metabolism in an organism or community that the file does not name
Subsystem of SRR9205931.asm1 (Gibbons-Lab/2021_microbiome_course_data), a genome-scale metabolic model of an organism or community that the file does not name. It holds 3 reactions and 1 gene.
The model file names no subsystems; reactions are grouped by the subsystem or pathway that their identifiers have in BiGG, VMH, KEGG or MetaCyc, so a group may be only a fragment of its pathway.

1. Mannase
   H2O + Mannotetraose -> D-Mannose + Mannotriose (beta-1,4)  (cytosol)
   Genes: k141_67_52

2. Mannase
   H2O + Mannotriose (beta-1,4) -> D-Mannose + Mannobiose (beta-1,4)  (cytosol)
   Genes: k141_67_52

3. Mannase
   H2O + Mannobiose (beta-1,4) -> 2 D-Mannose  (cytosol)
   Genes: k141_67_52